One subsystem of filtered-Reactions.tbl (DriesClose/Validation-PaRMMoSaHN), a genome-scale metabolic model of an organism or community that the file does not name: 12 reactions and 1 gene.

1. ATP:2'-deoxy-5-hydroxymethylcytidine-5'-diphosphate phosphotransferase, EC 2.7.4.6
   ATP + 2'-Deoxy-5-hydroxymethylcytidine-5'-diphosphate <-> ADP + 2'-Deoxy-5-hydroxymethylcytidine-5'-triphosphate  (cytosol)
   Genes: BPNJPA_00845

2. ATP:UDP phosphotransferase, EC 2.7.4.6
   ATP + UDP <-> ADP + UTP  (cytosol)
   Genes: BPNJPA_00845

3. ATP:GDP phosphotransferase, EC 2.7.4.6
   ATP + GDP <-> ADP + GTP  (cytosol)
   Genes: BPNJPA_00845

4. ATP:nucleoside-diphosphate phosphotransferase, EC 2.7.4.6
   ATP + NDP <-> ADP + NTP  (cytosol)
   Genes: BPNJPA_00845

5. ATP:CDP phosphotransferase, EC 2.7.4.6
   ATP + CDP <-> ADP + CTP  (cytosol)
   Genes: BPNJPA_00845

6. ATP:IDP phosphotransferase, EC 2.7.4.6
   ATP + IDP <-> ADP + ITP  (cytosol)
   Genes: BPNJPA_00845

7. ATP:dADP phosphotransferase, EC 2.7.4.6
   ATP + dADP <-> ADP + dATP  (cytosol)
   Genes: BPNJPA_00845

8. ATP:dGDP phosphotransferase, EC 2.7.4.6
   ATP + dGDP <-> ADP + dGTP  (cytosol)
   Genes: BPNJPA_00845

9. ATP:dTDP phosphotransferase, EC 2.7.4.6
   ATP + dTDP <-> ADP + TTP  (cytosol)
   Genes: BPNJPA_00845

10. ATP:dCDP phosphotransferase, EC 2.7.4.6
   ATP + dCDP <-> ADP + dCTP  (cytosol)
   Genes: BPNJPA_00845

11. ATP:dUDP phosphotransferase, EC 2.7.4.6
   ATP + dUDP <-> ADP + dUTP  (cytosol)
   Genes: BPNJPA_00845

12. ATP:dIDP phosphotransferase, EC 2.7.4.6
   ATP + dIDP <-> ADP + dITP  (cytosol)
   Genes: BPNJPA_00845

Subsystem: pyrimidine deoxyribonucleotide phosphorylation